Staphylococcus_aureus_subsp._aureus_N315_GCF_000009645.1 (wupeng1998/PEAR): Transport, extracellular
Organism: Staphylococcus aureus subsp. aureus N315
29 reactions and 60 genes.
The model file names no subsystems; reactions are grouped by the subsystem or pathway that their identifiers have in BiGG, VMH, KEGG or MetaCyc, so a group may be only a fragment of its pathway.

1. 2 oxoglutarate reversible transport via symport
   2-Oxoglutarate [extracellular space] + H+ [extracellular space] ⇌ 2-Oxoglutarate [cytosol] + H+ [cytosol]
   Genes: WP_000432352.1

2. Glycine reversible transport via proton symport
   Glycine [extracellular space] + H+ [extracellular space] ⇌ Glycine [cytosol] + H+ [cytosol]
   Genes: WP_000570687.1 or WP_000818525.1

3. L lysine reversible transport via proton symport
   H+ [extracellular space] + L-Lysine [extracellular space] ⇌ H+ [cytosol] + L-Lysine [cytosol]
   Genes: WP_000389956.1 or WP_000049145.1

4. L lactate reversible transport via proton symport
   H+ [extracellular space] + L-Lactate [extracellular space] ⇌ H+ [cytosol] + L-Lactate [cytosol]
   Genes: WP_000173891.1 and WP_000960858.1

5. Sodium proton antiporter  HNA is 11
   H+ [extracellular space] + Sodium [cytosol] ⇌ H+ [cytosol] + Sodium [extracellular space]
   Genes: (WP_000060771.1 and WP_000406612.1 and WP_000616642.1 and WP_000661906.1 and WP_000950546.1 and WP_001048985.1 and WP_001071971.1) or (WP_000054612.1 and WP_000290674.1 and WP_000402803.1 and WP_000573077.1 and WP_000590451.1 and WP_001016306.1 and WP_001081626.1) or (WP_000211545.1 and WP_000831496.1 and WP_000948295.1)

6. Phosphate reversible transport via symport
   H+ [extracellular space] + Phosphate [extracellular space] ⇌ H+ [cytosol] + Phosphate [cytosol]
   Genes: WP_000120368.1

7. L proline reversible transport via proton symport
   H+ [extracellular space] + L-Proline [extracellular space] ⇌ H+ [cytosol] + L-Proline [cytosol]
   Genes: WP_000347061.1

8. PROt4 LPAREN 2 RPAREN r
   2 Sodium [extracellular space] + L-Proline [extracellular space] ⇌ 2 Sodium [cytosol] + L-Proline [cytosol]
   Genes: WP_000957020.1

9. Urea reversible transport via proton symport  2 H
   2 H+ [extracellular space] + Urea [extracellular space] ⇌ 2 H+ [cytosol] + Urea [cytosol]
   Genes: WP_000691099.1

10. Putrescine/ornithine antiporter
   Ornithine [cytosol] + Putrescine [extracellular space] ⇌ Ornithine [extracellular space] + Putrescine [cytosol]
   Genes: WP_000064778.1

11. N-acetyl-D-mannosamine transport via PTS
   N-Acetyl-D-mannosamine [extracellular space] + Phosphoenolpyruvate [cytosol] → N-Acetyl-D-mannosamine 6-phosphate [cytosol] + Pyruvate [cytosol]
   Genes: WP_000437472.1 or WP_000838205.1 or WP_000040051.1

12. Cytidine transport (1:2 Na/cytd cotransport)
   Cytidine [extracellular space] + 2 Sodium [extracellular space] → Cytidine [cytosol] + 2 Sodium [cytosol]
   Genes: WP_001022972.1 or WP_000547794.1 or WP_000479279.1

13. H+/K+ gastric/non-gastric P-ATPase and ABC ATPase, EC 3.6.3.10, 3.6.3.12
   ATP [cytosol] + H2O [cytosol] + Potassium [extracellular space] → ADP [cytosol] + H+ [extracellular space] + Potassium [cytosol] + Phosphate [cytosol]
   Genes: WP_001092411.1 or WP_000546611.1 or WP_000402651.1

14. Succinate transport via sodium symport
   2 Sodium [extracellular space] + Succinate [extracellular space] ⇌ 2 Sodium [cytosol] + Succinate [cytosol]
   Genes: WP_000323161.1

15. Thymidine transport (1:2 Na/Thymd cotransport)
   2 Sodium [extracellular space] + Thymidine [extracellular space] → 2 Sodium [cytosol] + Thymidine [cytosol]
   Genes: WP_001022972.1 or WP_000547794.1 or WP_000479279.1

16. Uracil transport via facilated diffusion
   Uracil [extracellular space] ⇌ Uracil [cytosol]
   Genes: WP_001178619.1

17. Deoxyribose transport via ABC system
   ATP [cytosol] + Deoxyribose [extracellular space] + H2O [cytosol] → ADP [cytosol] + Deoxyribose [cytosol] + H+ [cytosol] + Phosphate [cytosol]
   Genes: WP_000747873.1

18. L alanine reversible transport via proton symport
   L-Alanine [extracellular space] + H+ [extracellular space] ⇌ L-Alanine [cytosol] + H+ [cytosol]
   Genes: WP_000570687.1 or WP_000818525.1

19. Alanine transport (Na, H coupled)
   L-Alanine [extracellular space] + H+ [cytosol] + 2 Sodium [extracellular space] ⇌ L-Alanine [cytosol] + H+ [extracellular space] + 2 Sodium [cytosol]
   Genes: WP_000570687.1 or WP_000651160.1 or WP_000818525.1

20. L arganine reversible transport via proton symport
   L-Arginine [extracellular space] + H+ [extracellular space] ⇌ L-Arginine [cytosol] + H+ [cytosol]
   Genes: WP_000255551.1

21. Choline transport via proton symport
   Choline [extracellular space] + H+ [extracellular space] ⇌ Choline [cytosol] + H+ [cytosol]
   Genes: WP_000711870.1

22. L cysteine reversible transport via proton symport
   L-Cysteine [extracellular space] + H+ [extracellular space] ⇌ L-Cysteine [cytosol] + H+ [cytosol]
   Genes: WP_000991018.1

23. Xanthine reversible transport
   Xanthine [extracellular space] ⇌ Xanthine [cytosol]
   Genes: WP_000793018.1

24. Glyceraldehyde facilitated diffusion
   D-Glyceraldehyde [extracellular space] ⇌ D-Glyceraldehyde [cytosol]
   Genes: WP_001077635.1 and WP_001103743.1

25. ATP-binding Cassette (ABC) TCDB:3.A.1.208.15
   ATP [cytosol] + Reduced glutathione [cytosol] + H2O [cytosol] → ADP [cytosol] + Reduced glutathione [extracellular space] + H+ [cytosol] + Phosphate [cytosol]
   Genes: (WP_000067352.1 and WP_000584759.1 and WP_000669656.1 and WP_000915997.1) or (WP_000479576.1 and WP_000615461.1) or (WP_000479576.1 and WP_000590809.1) or (WP_000067352.1 and WP_000240113.1 and WP_000669656.1 and WP_000915997.1) or (WP_000067352.1 and WP_000584759.1 and WP_000669656.1 and WP_001796914.1)

26. Water And Glycerol Transport by Aqp
   Glycerol [extracellular space] + H2O [extracellular space] ⇌ Glycerol [cytosol] + H2O [cytosol]
   Genes: WP_001077635.1 and WP_001103743.1

27. Ammonia transport via proton antiport
   1198 H+ [extracellular space] + 1198 Ammonium [cytosol] ⇌ 1198 H+ [cytosol] + 1198 Ammonium [extracellular space]
   Genes: WP_001052270.1

28. L-phenylalanine transport in via sodium symport
   1198 Sodium [extracellular space] + 1198 L-Phenylalanine [extracellular space] → 1198 Sodium [cytosol] + 1198 L-Phenylalanine [cytosol]
   Genes: WP_000828719.1

29. Zinc (Zn2+)-Iron (Fe2+) Permease (Zip), Tcdb:2.A.55.2.3
   1198 H+ [extracellular space] + 1198 Zinc [extracellular space] → 1198 H+ [cytosol] + 1198 Zinc [cytosol]
   Genes: WP_000633068.1

Genes: WP_000432352.1, WP_000570687.1, WP_000818525.1, WP_000389956.1, WP_000049145.1, WP_000173891.1, WP_000960858.1, WP_000060771.1, WP_000406612.1, WP_000616642.1, WP_000661906.1, WP_000950546.1, WP_001048985.1, WP_001071971.1, WP_000054612.1, WP_000290674.1, WP_000402803.1, WP_000573077.1, WP_000590451.1, WP_001016306.1, WP_001081626.1, WP_000211545.1, WP_000831496.1, WP_000948295.1, WP_000120368.1, WP_000347061.1, WP_000691099.1, WP_000064778.1, WP_000437472.1, WP_000838205.1, WP_000040051.1, WP_001022972.1, WP_000547794.1, WP_000479279.1, WP_001092411.1, WP_000546611.1, WP_000402651.1, WP_000323161.1, WP_001178619.1, WP_000747873.1, WP_000255551.1, WP_000711870.1, WP_000991018.1, WP_000793018.1, WP_001077635.1, WP_001103743.1, WP_000651160.1, WP_000957020.1, WP_000067352.1, WP_000584759.1, WP_000669656.1, WP_000915997.1, WP_000479576.1, WP_000615461.1, WP_000590809.1, WP_000240113.1, WP_001796914.1, WP_001052270.1, WP_000828719.1, WP_000633068.1